# Cardiolipin Biosynthesis CL(15:0/18:0/24:0/24:0) (SMP0221834)

Organism: Homo sapiens
Category: Metabolite Pathway / Metabolic

## Description
Cardiolipin (CL) is an important component of the inner mitochondrial membrane where it constitutes about 20% of the total lipid composition. It is essential for the optimal function of numerous enzymes that are involved in mitochondrial energy metabolism (Wikipedia). Cardiolipin biosynthesis occurs mainly in the mitochondria, but there also exists an alternative synthesis route for CDP-diacylglycerol that takes place in the endoplasmic reticulum. This second route may supplement this pathway. All membrane-localized enzymes are coloured dark green in the image. First, dihydroxyacetone phosphate (or glycerone phosphate) from glycolysis is used by the cytosolic enzyme glycerol-3-phosphate dehydrogenase [NAD(+)] to synthesize sn-glycerol 3-phosphate. Second, the mitochondrial outer membrane enzyme glycerol-3-phosphate acyltransferase esterifies an acyl-group to the sn-1 position of sn-glycerol 3-phosphate to form 1-acyl-sn-glycerol 3-phosphate (lysophosphatidic acid or LPA). Third, the enzyme 1-acyl-sn-glycerol-3-phosphate acyltransferase converts LPA into phosphatidic acid (PA or 1,2-diacyl-sn-glycerol 3-phosphate) by esterifying an acyl-group to the sn-2 position of the glycerol backbone. PA is then transferred to the inner mitochondrial membrane to continue cardiolipin synthesis. Fourth, magnesium-dependent phosphatidate cytidylyltransferase catalyzes the conversion of PA into CDP-diacylglycerol. Fifth, CDP-diacylglycerol--glycerol-3-phosphate 3-phosphatidyltransferase synthesizes phosphatidylglycerophosphate (PGP). Sixth, phosphatidylglycerophosphatase and protein-tyrosine phosphatase dephosphorylates PGP to form phosphatidylglycerol (PG). Last, cardiolipin synthase catalyzes the synthesis of cardiolipin by transferring a phosphatidyl group from a second CDP-diacylglycerol to PG. It requires a divalent metal cation cofactor.

## Proteins
Glycerol-3-phosphate dehydrogenase [NAD(+)], cytoplasmic (GPD1, P21695); 1-Acyl-sn-glycerol-3-phosphate acyltransferase epsilon (AGPAT5, Q9NUQ2); Phosphatidate cytidylyltransferase 2 (CDS2, O95674); CDP-diacylglycerol--glycerol-3-phosphate 3-phosphatidyltransferase, mitochondrial (PGS1, Q32NB8); Phosphatidylglycerophosphatase and protein-tyrosine phosphatase 1 (PTPMT1, Q8WUK0); Cardiolipin synthase (CRLS1, Q9UJA2); Glycerol-3-phosphate acyltransferase

## Genes in the diagram
GPAM

## Metabolites
CDP-DG(15:0/15:0); Coenzyme A; Cytidine monophosphate; Cytidine triphosphate; Dihydroxyacetone phosphate; Glycerol 3-phosphate; Hydrogen Ion; LysoPA(15:0/0:0); NAD; NADH; Oleoyl-CoA; PA(15:0/15:0); PG(16:0/16:0); PGP(15:0/15:0); Phosphate; Pyrophosphate; Tetradecanoyl-CoA ; Water

## Reactions among these elements
1. Dihydroxyacetone phosphate + NADH => Glycerol 3-phosphate + NAD; enzyme: Glycerol-3-phosphate dehydrogenase [NAD(+)], cytoplasmic (GPD1)
2. CDP-DG(15:0/15:0) + Glycerol 3-phosphate => PGP(15:0/15:0) + Cytidine monophosphate; enzyme: CDP-diacylglycerol--glycerol-3-phosphate 3-phosphatidyltransferase, mitochondrial

## References
PMID 16678169, PMID 21173190, PMID 22409430, PMID 16460752, PMID 24549054, PMID 7772607, PMID 14702039, PMID 17974005